One subsystem of Gut microbiome atlas model msp_0777, a genome-scale metabolic model of Clostridiales bacterium RUG303 & RUG439 & RUG453 / Firmicutes bacterium CAG:129 (metagenomic species pangenome msp_0777): 13 reactions.
The model file names no subsystems; reactions are grouped by the subsystem or pathway that their identifiers have in BiGG, VMH, KEGG or MetaCyc, so a group may be only a fragment of its pathway.

1. 2-Oxoglutaramate amidohydrolase, EC 3.5.1.3
   H2O + 2-Oxoglutaramate -> NH3 + 2-Oxoglutarate  (cytosol)

2. L-Glutamate:NADP+ oxidoreductase (transaminating), EC 1.4.1.13
   NADPH + 2-Oxoglutarate + L-Glutamine + H+ -> NADP + 2 L-Glutamate  (cytosol)

3. L-Glutamate:ammonia ligase (ADP-forming), EC 6.3.1.2
   ATP + NH3 + L-Glutamate -> ADP + Phosphate + L-Glutamine + H+  (cytosol)

4. L-aspartate:L-glutamine amido-ligase (AMP-forming), EC 6.3.5.4
   H2O + ATP + L-Aspartate + L-Glutamine -> PPi + AMP + L-Glutamate + L-Asparagine  (cytosol)

5. L-Aspartate:2-oxoglutarate aminotransferase, EC 2.6.1.1
   2-Oxoglutarate + L-Aspartate <-> L-Glutamate + Oxaloacetate  (cytosol)

6. 4-Aminobutanoate:2-oxoglutarate aminotransferase, EC 2.6.1.19
   2-Oxoglutarate + GABA <-> L-Glutamate + 4-Oxobutanoate  (cytosol)

7. L-Asparagine amidohydrolase, EC 3.5.1.1, 3.5.1.38
   H2O + L-Asparagine -> NH3 + L-Aspartate  (cytosol)

8. L-Aspartate:ammonia ligase (AMP-forming), EC 6.3.1.1
   ATP + NH3 + L-Aspartate -> PPi + AMP + L-Asparagine  (cytosol)

9. L-Aspartate racemase, EC 5.1.1.13
   L-Aspartate <-> D-Aspartate  (cytosol)

10. L-Glutamine:D-fructose-6-phosphate aminotransferase (hexose, EC 2.6.1.16
   L-Glutamine + D-fructose-6-phosphate -> L-Glutamate + D-Glucosamine phosphate  (cytosol)

11. L-Glutamate:NADP+ oxidoreductase (deaminating), EC 1.4.1.3, 1.4.1.4
   NADPH + NH3 + 2-Oxoglutarate + H+ -> H2O + NADP + L-Glutamate  (cytosol)

12. 2-Oxosuccinamate amidohydrolase, EC 3.5.1.3
   H2O + 2-Oxosuccinamate -> NH3 + Oxaloacetate  (cytosol)

13. N-(L-Argininosuccinate) arginie-lyase, EC 4.3.2.1
   L-Argininosuccinate -> L-Arginine + Fumarate  (cytosol)

Subsystem: Alanine, aspartate and glutamate metabolism